One subsystem of 328812.163 (emmamglass/ProbioticsAndWomensHealth), a genome-scale metabolic model of Parabacteroides goldsteinii: 7 reactions and 5 genes.
The model file names no subsystems; reactions are grouped by the subsystem or pathway that their identifiers have in BiGG, VMH, KEGG or MetaCyc, so a group may be only a fragment of its pathway.
Identifiers like spsc:E2P86_00845 are KEGG genes, often of other species, which seem to stand in for this genome's matching genes.

1. cis,cis-3,6-Dodecadienoyl-CoA delta3-cis-delta2-trans-isomerase, EC 5.3.3.8
   cis,cis-3,6-Dodecadienoyl-CoA ⇌ trans,cis-Lauro-2,6-dienoyl-CoA  (cytosol)
   Genes: spsc:E2P86_00845

2. Butanoyl-CoA:oxygen 2-oxidoreductase, EC 1.3.3.6, 1.3.8.1, 1.3.99.-
   FAD + Butyryl-CoA ⇌ Crotonyl-CoA + FADH2  (cytosol)
   Genes: fnu:FN1424 or lbj:LBJ_1648

3. Probable Enoyl-Coa Hydratase/Isomerase, EC 4.2.1.-, 4.2.1.17, 4.2.1.55
   Crotonyl-CoA + H2O ⇌ (S)-3-Hydroxybutyryl-CoA  (cytosol)
   Genes: dex:HWD60_13890

4. primary_alcohol:NAD+ oxidoreductase, EC 1.1.1.1, 1.1.1.71
   1-Alcohol + NAD ⇌ NADH + H+ + RCHO  (cytosol)
   Genes: bfr:BF1290

5. Lauroyl-CoA:(acceptor) 2,3-oxidoreductase, EC 1.3.3.6, 1.3.99.-, 1.3.99.13
   FADH2 + (2E)-Dodecenoyl-CoA → Lauroyl-CoA + FAD  (cytosol)
   Genes: lbj:LBJ_1648

6. Octanoyl-CoA:oxygen 2-oxidoreductase, EC 1.3.3.6, 1.3.99.-, 1.3.99.13
   FADH2 + (2E)-Octenoyl-CoA → Octanoyl-CoA + FAD  (cytosol)
   Genes: lbj:LBJ_1648

7. Decanoyl-CoA:(acceptor) 2,3-oxidoreductase, EC 1.3.3.6, 1.3.99.-, 1.3.99.13
   FADH2 + (2E)-Decenoyl-CoA → Decanoyl-CoA + FAD  (cytosol)
   Genes: lbj:LBJ_1648

Genes: spsc:E2P86_00845, dex:HWD60_13890, fnu:FN1424, lbj:LBJ_1648, bfr:BF1290

Subsystem: Fatty Acid Degradation